palmitoleate biosynthesis I (from (5Z)-dodec-5-enoate) in an organism or community that the file does not name
Subsystem of GCA_013304445.1 (dienerlab/2026_strain_course), a genome-scale metabolic model of an organism or community that the file does not name. It holds 81 reactions and 6 genes.

1. Dodecanoyl-[acyl-carrier protein]:malonyl-CoA C-acyltransferase(decarboxylating, oxoacyl- and enoyl-reducing), EC 1.3.1.9
   H+ + NADH + (2E)-Dodecenoyl-[acp] -> NAD + Dodecanoyl-ACP  (cytosol)
   Genes: JAAITA010000001_1_267 or JAAITA010000004_1_145

2. dodecanoyl-[acyl-carrier-protein]:malonyl-[acyl-carrier-protein] C-acyltransferase (decarboxylating), EC 2.3.1.179, 2.3.1.41
   H+ + Dodecanoyl-ACP + Malonyl-acyl-carrierprotein- -> CO2 + 3-oxotetradecanoyl-acp + ACP  (cytosol)
   Genes: JAAITA010000001_1_273 or JAAITA010000001_1_295 or JAAITA010000004_1_145

3. (3R)-3-Hydroxytetradecanoyl-[acyl-carrier-protein]:NADP+ oxidoreductase, EC 2.3.1.85, 2.3.1.86
   NADP + HMA <-> H+ + NADPH + 3-oxotetradecanoyl-acp  (cytosol)
   Genes: JAAITA010000004_1_145

4. Dodecanoyl-[acyl-carrier-protein] hydrolase, EC 3.1.2.21
   H2O + Dodecanoyl-ACP -> H+ + ACP + ddca  (cytosol)
   Genes: JAAITA010000001_1_204 or JAAITA010000001_1_286

5. (3R)-3-Hydroxybutanoyl-[acyl-carrier-protein] hydro-lyase, EC 4.2.1.59
   (R)-3-Hydroxybutanoyl-[acyl-carrier protein] -> H2O + But-2-enoyl-[acyl-carrier protein]  (cytosol)

6. Butyryl-[acyl-carrier protein]:malonyl-CoA C-acyltransferase(decarboxylating, oxoacyl- and enoyl-reducing), EC 1.3.1.9
   H+ + NADH + But-2-enoyl-[acyl-carrier protein] -> NAD + Butyryl-ACP  (cytosol)
   Genes: JAAITA010000001_1_267 or JAAITA010000004_1_145

7. butyryl-[acyl-carrier protein]:malonyl-[acyl-carrier-protein] C-acyltransferase (decarboxylating), EC 2.3.1.179, 2.3.1.41
   H+ + Butyryl-ACP + Malonyl-acyl-carrierprotein- -> CO2 + 3-Oxohexanoyl-[acp] + ACP  (cytosol)
   Genes: JAAITA010000001_1_273 or JAAITA010000001_1_295 or JAAITA010000004_1_145

8. (3R)-3-Hydroxyhexanoyl-[acyl-carrier-protein]:NADP+ oxidoreductase, EC 2.3.1.85, 2.3.1.86
   NADP + D-3-Hydroxyhexanoyl-[acp] <-> H+ + NADPH + 3-Oxohexanoyl-[acp]  (cytosol)
   Genes: JAAITA010000004_1_145

9. 3-hydroxyacyl-[acyl-carrier-protein] dehydratase (n-C4:0), EC 4.2.1.59
   (R)-3-Hydroxyacyl-[acyl-carrier protein] <-> H2O + But-2-enoyl-[acyl-carrier protein]  (cytosol)

10. (3R)-3-Hydroxybutanoyl-[acyl-carrier-protein] hydro-lyase, EC 2.3.1.85, 2.3.1.86
   D-3-Hydroxyhexanoyl-[acp] <-> H2O + (2E)-Hexenoyl-[acp]  (cytosol)
   Genes: JAAITA010000004_1_145

11. Hexanoyl-[acyl-carrier protein]:malonyl-CoA C-acyltransferase(decarboxylating, oxoacyl- and enoyl-reducing), EC 1.3.1.9
   H+ + NADH + (2E)-Hexenoyl-[acp] -> NAD + Hexanoyl-ACP  (cytosol)
   Genes: JAAITA010000001_1_267 or JAAITA010000004_1_145

12. hexanoyl-[acyl-carrier protein]:malonyl-[acyl-carrier-protein] C-acyltransferase (decarboxylating), EC 2.3.1.179, 2.3.1.41
   H+ + Hexanoyl-ACP + Malonyl-acyl-carrierprotein- -> CO2 + 3-oxooctanoyl-acp + ACP  (cytosol)
   Genes: JAAITA010000001_1_273 or JAAITA010000001_1_295 or JAAITA010000004_1_145

13. (3R)-3-Hydroxyoctanoyl-[acyl-carrier-protein]:NADP+ oxidoreductase, EC 2.3.1.85, 2.3.1.86
   NADP + (R)-3-Hydroxyoctanoyl-[acyl-carrier protein] <-> H+ + NADPH + 3-oxooctanoyl-acp  (cytosol)
   Genes: JAAITA010000004_1_145

14. (3R)-3-Hydroxypalmitoyl-[acyl-carrier-protein] hydro-lyase, EC 2.3.1.85, 2.3.1.86
   R-3-hydroxypalmitoyl-acyl-carrierprotein- <-> H2O + (2E)-Hexadecenoyl-[acp]  (cytosol)
   Genes: JAAITA010000004_1_145

15. Hexadecanoyl-[acyl-carrier protein]:malonyl-CoA C-acyltransferase(decarboxylating, oxoacyl- and enoyl-reducing), EC 1.3.1.9
   H+ + NADH + (2E)-Hexadecenoyl-[acp] -> NAD + hexadecanoyl-acp  (cytosol)
   Genes: JAAITA010000001_1_267 or JAAITA010000004_1_145

16. trans hexadecenoyl-[acp] reductase, EC 1.3.1.9
   H+ + NADH + (2E)-Hexadecenoyl-[acp] -> NAD + Palmitoyl-ACP  (cytosol)
   Genes: JAAITA010000001_1_267

17. 3-oxoacyl-[acyl-carrier-protein] synthase (n-C18:0), EC 2.3.1.179, 2.3.1.41
   H+ + Malonyl-acyl-carrierprotein- + Palmitoyl-ACP -> CO2 + ACP + 3-Oxooctadecanoyl-[acyl-carrier protein]  (cytosol)
   Genes: JAAITA010000001_1_295

18. 3-oxoacyl-[acyl-carrier-protein] reductase (n-C18:0), EC 1.1.1.100
   H+ + NADPH + 3-Oxooctadecanoyl-[acyl-carrier protein] <-> NADP + R-3-Hydroxyoctadecanoyl-acyl-carrierprotein-  (cytosol)

19. 3-hydroxyacyl-[acyl-carrier-protein] dehydratase (n-C18:0), EC 4.2.1.59
   R-3-Hydroxyoctadecanoyl-acyl-carrierprotein- -> H2O + trans-octadec-2-enoyl-[acyl-carrier protein]  (cytosol)

20. (3R)-3-Hydroxybutanoyl-[acyl-carrier-protein] hydro-lyase, EC 2.3.1.85, 2.3.1.86
   (R)-3-Hydroxyoctanoyl-[acyl-carrier protein] -> H2O + (2E)-Octenoyl-[acp]  (cytosol)
   Genes: JAAITA010000004_1_145

21. Octanoyl-[acyl-carrier protein]:malonyl-CoA C-acyltransferase(decarboxylating, oxoacyl- and enoyl-reducing), EC 1.3.1.9
   H+ + NADH + (2E)-Octenoyl-[acp] -> NAD + Octanoyl-ACP  (cytosol)
   Genes: JAAITA010000001_1_267 or JAAITA010000004_1_145

22. Octanoyl-[acyl-carrier protein]:malonyl-[acyl-carrier-protein] C-acyltransferase (decarboxylating), EC 2.3.1.179, 2.3.1.41
   H+ + Octanoyl-ACP + Malonyl-acyl-carrierprotein- -> CO2 + 3-oxodecanoyl-acp + ACP  (cytosol)
   Genes: JAAITA010000001_1_273 or JAAITA010000001_1_295 or JAAITA010000004_1_145

23. (3R)-3-Hydroxydecanoyl-[acyl-carrier-protein]:NADP+ oxidoreductase, EC 2.3.1.85, 2.3.1.86
   H+ + NADPH + 3-oxodecanoyl-acp -> NADP + (R)-3-Hydroxydecanoyl-[acyl-carrier protein]  (cytosol)
   Genes: JAAITA010000004_1_145

24. (3R)-3-Hydroxybutanoyl-[acyl-carrier-protein] hydro-lyase, EC 2.3.1.85, 2.3.1.86
   (R)-3-Hydroxydecanoyl-[acyl-carrier protein] <-> H2O + (2E)-Decenoyl-[acp]  (cytosol)
   Genes: JAAITA010000004_1_145

25. Decanoyl-[acyl-carrier protein]:malonyl-CoA C-acyltransferase(decarboxylating, oxoacyl- and enoyl-reducing), EC 1.3.1.9
   H+ + NADH + (2E)-Decenoyl-[acp] -> NAD + Decanoyl-ACP  (cytosol)
   Genes: JAAITA010000001_1_267 or JAAITA010000004_1_145

26. Decanoyl-[acyl-carrier protein]:malonyl-[acyl-carrier-protein] C-acyltransferase (decarboxylating), EC 2.3.1.179, 2.3.1.41
   H+ + Decanoyl-ACP + Malonyl-acyl-carrierprotein- -> CO2 + 3-oxododecanoyl-acp + ACP  (cytosol)
   Genes: JAAITA010000001_1_273 or JAAITA010000001_1_295 or JAAITA010000004_1_145

27. (3R)-3-Hydroxydodecanoyl-[acyl-carrier-protein]:NADP+ oxidoreductase, EC 2.3.1.85, 2.3.1.86
   NADP + D-3-Hydroxydodecanoyl-[acp] <-> H+ + NADPH + 3-oxododecanoyl-acp  (cytosol)
   Genes: JAAITA010000004_1_145

28. fatty-acyl-ACP hydrolase, EC 3.1.2.14
   H2O + Decanoyl-ACP -> H+ + ACP + Decanoate  (cytosol)

29. fatty-acyl-ACP hydrolase, EC 3.1.2.14
   H2O + Octanoyl-ACP -> H+ + ACP + octanoate  (cytosol)

30. (3R)-3-Hydroxypalmitoyl-[acyl-carrier-protein] hydro-lyase, EC 2.3.1.85, 2.3.1.86
   HMA <-> H2O + (2E)-Tetradecenoyl-[acp]  (cytosol)
   Genes: JAAITA010000004_1_145

31. Tetradecanoyl-[acyl-carrier protein]:malonyl-CoA C-acyltransferase(decarboxylating, oxoacyl- and enoyl-reducing), EC 1.3.1.9
   H+ + NADH + (2E)-Tetradecenoyl-[acp] -> NAD + Myristoyl-ACP  (cytosol)
   Genes: JAAITA010000001_1_267 or JAAITA010000004_1_145

32. Tetradecanoyl-[acyl-carrier protein]:malonyl-[acyl-carrier-protein] C-acyltransferase (decarboxylating), EC 2.3.1.179, 2.3.1.41
   H+ + Myristoyl-ACP + Malonyl-acyl-carrierprotein- -> CO2 + 3-oxohexadecanoyl-acp + ACP  (cytosol)
   Genes: JAAITA010000001_1_273 or JAAITA010000001_1_295 or JAAITA010000004_1_145

33. (3R)-3-Hydroxypalmitoyl-[acyl-carrier-protein]:NADP+ oxidoreductase, EC 2.3.1.85, 2.3.1.86
   NADP + R-3-hydroxypalmitoyl-acyl-carrierprotein- <-> H+ + NADPH + 3-oxohexadecanoyl-acp  (cytosol)
   Genes: JAAITA010000004_1_145

34. fatty-acyl-ACP hydrolase, EC 3.1.2.14
   H2O + Myristoyl-ACP -> H+ + ACP + Myristic acid  (cytosol)

35. (3R)-3-Hydroxybutanoyl-[acyl-carrier protein]:NADP+ oxidoreductase, EC 2.3.1.85, 2.3.1.86
   NADP + (R)-3-Hydroxybutanoyl-[acyl-carrier protein] <-> H+ + NADPH + Acetoacetyl-ACP  (cytosol)
   Genes: JAAITA010000004_1_145

36. Acyl-[acyl-carrier-protein]:malonyl-[acyl-carrier-protein] C-acyltransferase (decarboxylating), EC 2.3.1.179, 2.3.1.41
   H+ + Malonyl-acyl-carrierprotein- + Acetyl-ACP -> CO2 + Acetoacetyl-ACP + ACP  (cytosol)
   Genes: JAAITA010000001_1_273 or JAAITA010000001_1_295 or JAAITA010000004_1_145

37. 4-methyl-3-oxo-hexanoyl-ACP:NADP+ oxidoreductase, EC 1.1.1.100
   H+ + NADPH + 4-methyl-3-oxo-hexanoyl-ACP <-> NADP + 4-methyl-3-hydroxy-hexanoyl-ACP  (cytosol)

38. 6-methyl-3-oxo-octanoyl-ACP:NADP+ oxidoreductase, EC 1.1.1.100
   H+ + NADPH + 6-methyl-3-oxo-octanoyl-ACP <-> NADP + 6-methyl-3-hydroxy-octanoyl-ACP  (cytosol)

39. 8-methyl-3-oxo-decanoyl-ACP:NADP+ oxidoreductase, EC 1.1.1.100
   H+ + NADPH + 8-methyl-3-oxo-decanoyl-ACP <-> NADP + 8-methyl-3-hydroxy-decanoyl-ACP  (cytosol)

40. 10-methyl-3-oxo-dodecanoyl-ACP:NADP+ oxidoreductase, EC 1.1.1.100
   H+ + NADPH + 10-methyl-3-oxo-dodecanoyl-ACP <-> NADP + 10-methyl-3-hydroxy-dodecanoyl-ACP  (cytosol)

41. 12-methyl-3-oxo-tetra-decanoyl-ACP:NADP+ oxidoreductase, EC 1.1.1.100
   H+ + NADPH + 12-methyl-3-oxo-tetra-decanoyl-ACP <-> NADP + 12-methyl-3-hydroxy-tetra-decanoyl-ACP  (cytosol)

42. 14-methyl-3-oxo-hexa-decanoyl-ACP:NADP+ oxidoreductase, EC 1.1.1.100
   H+ + NADPH + 14-methyl-3-oxo-hexa-decanoyl-ACP <-> NADP + 14-methyl-3-hydroxy-hexa-decanoyl-ACP  (cytosol)

43. 5-methyl-3-oxo-hexanoyl-ACP:NADP+ oxidoreductase, EC 1.1.1.100
   H+ + NADPH + 5-methyl-3-oxo-hexanoyl-ACP <-> NADP + 5-methyl-3-hydroxy-hexanoyl-ACP  (cytosol)

44. 7-methyl-3-oxo-octanoyl-ACP:NADP+ oxidoreductase, EC 1.1.1.100
   H+ + NADPH + 7-methyl-3-oxo-octanoyl-ACP <-> NADP + 7-methyl-3-hydroxy-octanoyl-ACP  (cytosol)

45. 9-methyl-3-oxo-decanoyl-ACP:NADP+ oxidoreductase, EC 1.1.1.100
   H+ + NADPH + 9-methyl-3-oxo-decanoyl-ACP <-> NADP + 9-methyl-3-hydroxy-decanoyl-ACP  (cytosol)

46. 11-methyl-3-oxo-dodecanoyl-ACP:NADP+ oxidoreductase, EC 1.1.1.100
   H+ + NADPH + 11-methyl-3-oxo-dodecanoyl-ACP <-> NADP + 11-methyl-3-hydroxy-dodecanoyl-ACP  (cytosol)

47. 13-methyl-3-oxo-tetra-decanoyl-ACP:NADP+ oxidoreductase, EC 1.1.1.100
   H+ + NADPH + 13-methyl-3-oxo-tetra-decanoyl-ACP <-> NADP + 13-methyl-3-hydroxy-tetra-decanoyl-ACP  (cytosol)

48. 15-methyl-3-oxo-hexa-decanoyl-ACP:NADP+ oxidoreductase, EC 1.1.1.100
   H+ + NADPH + 15-methyl-3-oxo-hexa-decanoyl-ACP <-> NADP + 15-methyl-3-hydroxy-hexa-decanoyl-ACP  (cytosol)

49. 4-methyl-3-oxo-pentanoyl-ACP:NADP+ oxidoreductase, EC 1.1.1.100
   H+ + NADPH + 4-methyl-3-oxo-pentanoyl-ACP <-> NADP + 4-methyl-3-hydroxy-pentanoyl-ACP  (cytosol)

50. 6-methyl-3-oxo-heptanoyl-ACP:NADP+ oxidoreductase, EC 1.1.1.100
   H+ + NADPH + 6-methyl-3-oxo-heptanoyl-ACP <-> NADP + 6-methyl-3-hydroxy-heptanoyl-ACP  (cytosol)

51. 8-methyl-3-oxo-nonanoyl-ACP:NADP+ oxidoreductase, EC 1.1.1.100
   H+ + NADPH + 8-methyl-3-oxo-nonanoyl-ACP <-> NADP + 8-methyl-3-hydroxy-nonanoyl-ACP  (cytosol)

52. 10-methyl-3-oxo-undecanoyl-ACP:NADP+ oxidoreductase, EC 1.1.1.100
   H+ + NADPH + 10-methyl-3-oxo-undecanoyl-ACP <-> NADP + 10-methyl-3-hydroxy-undecanoyl-ACP  (cytosol)

53. 12-methyl-3-oxo-tridecanoyl-ACP:NADP+ oxidoreductase, EC 1.1.1.100
   H+ + NADPH + 12-methyl-3-oxo-tridecanoyl-ACP <-> NADP + 12-methyl-3-hydroxy-tridecanoyl-ACP  (cytosol)

54. 14-methyl-3-oxo-pentadecanoyl-ACP:NADP+ oxidoreductase, EC 1.1.1.100
   H+ + NADPH + 14-methyl-3-oxo-pentadecanoyl-ACP <-> NADP + 14-methyl-3-hydroxy-pentadecanoyl-ACP  (cytosol)

55. 3-Hydroxyoctodecanoyl-ACP:NADP+ oxidoreductase, EC 1.1.1.100
   H+ + NADPH + 3-Oxooctodecanoyl-ACP <-> NADP + 3-Hydroxyoctodecanoyl-ACP  (cytosol)

56. acyl-[acyl-carrier-protein]:NAD+ oxidoreductase, EC 1.3.1.9
   H+ + NADH + trans-2,3-Dehydroacyl-[acyl-carrier protein] -> NAD + Acyl-[acyl-carrier protein]  (cytosol)
   Genes: JAAITA010000001_1_267

57. (3R)-3-Hydroxypalmitoyl-[acyl-carrier protein] hydro-lyase, EC 4.2.1.59
   R-3-hydroxypalmitoyl-acyl-carrierprotein- <-> H2O + 2-Hexadecenoyl-[acyl-carrier protein]  (cytosol)

58. rxn07579, EC 1.3.1.9
   H+ + NADH + (2E)-Octadecenoyl-[acp] -> NAD + Stearoyl-[acyl-carrier protein]  (cytosol)
   Genes: JAAITA010000001_1_267

59. RXN-9548, EC 3.1.2.14
   H2O + Stearoyl-[acyl-carrier protein] -> H+ + ACP + ocdca  (cytosol)

60. 3-oxoacyl-[acyl-carrier-protein] synthase (n-C12:1), EC 2.3.1.179, 2.3.1.41
   H+ + Malonyl-acyl-carrierprotein- + cis-dec-3-enoyl-[acyl-carrier protein] -> CO2 + ACP + 3-oxo-cis-dodec-5-enoyl-[acyl-carrier protein]  (cytosol)
   Genes: JAAITA010000001_1_295

61. 3-oxoacyl-[acyl-carrier-protein] reductase (n-C12:1), EC 1.1.1.100
   H+ + NADPH + 3-oxo-cis-dodec-5-enoyl-[acyl-carrier protein] <-> NADP + (R)-3-hydroxy-cis-dodec-5-enoyl-[acyl-carrier protein]  (cytosol)

62. 3-hydroxyacyl-[acyl-carrier-protein] dehydratase (n-C12:1), EC 4.2.1.59
   (R)-3-hydroxy-cis-dodec-5-enoyl-[acyl-carrier protein] -> H2O + trans-3-cis-5-dodecenoyl-[acyl-carrier protein]  (cytosol)

63. enoyl-[acyl-carrier-protein] reductase (NADH) (n-C12:1), EC 1.3.1.9
   H+ + NADH + trans-3-cis-5-dodecenoyl-[acyl-carrier protein] <-> NAD + cis-dodec-5-enoyl-[acyl-carrier protein]  (cytosol)
   Genes: JAAITA010000001_1_267

64. 3-oxoacyl-[acyl-carrier-protein] synthase (n-C14:1), EC 2.3.1.179, 2.3.1.41
   H+ + Malonyl-acyl-carrierprotein- + cis-dodec-5-enoyl-[acyl-carrier protein] -> CO2 + ACP + 3-oxo-cis-myristol-7-eoyl-[acyl-carrier protein]  (cytosol)
   Genes: JAAITA010000001_1_295

65. 3-oxoacyl-[acyl-carrier-protein] reductase (n-C14:1), EC 1.1.1.100
   H+ + NADPH + 3-oxo-cis-myristol-7-eoyl-[acyl-carrier protein] <-> NADP + (R)-3-hydroxy-cis-myristol-7-eoyl-[acyl-carrier protein]  (cytosol)

66. 3-hydroxyacyl-[acyl-carrier-protein] dehydratase (n-C14:1), EC 4.2.1.59
   (R)-3-hydroxy-cis-myristol-7-eoyl-[acyl-carrier protein] -> H2O + trans-3-cis-7-myristoleoyl-[acyl-carrier protein]  (cytosol)

67. enoyl-[acyl-carrier-protein] reductase (NADH) (n-C14:1), EC 1.3.1.9
   H+ + NADH + trans-3-cis-7-myristoleoyl-[acyl-carrier protein] <-> NAD + Tetradecenoyl-ACP  (cytosol)
   Genes: JAAITA010000001_1_267

68. 3-oxoacyl-[acyl-carrier-protein] synthase (n-C16:1), EC 2.3.1.179, 2.3.1.41
   H+ + Malonyl-acyl-carrierprotein- + Tetradecenoyl-ACP -> CO2 + ACP + 3-oxo-cis-palm-9-eoyl-[acyl-carrier protein]  (cytosol)
   Genes: JAAITA010000001_1_295

69. 3-oxoacyl-[acyl-carrier-protein] reductase (n-C16:1), EC 1.1.1.100
   H+ + NADPH + 3-oxo-cis-palm-9-eoyl-[acyl-carrier protein] <-> NADP + (R)-3-hydroxy-cis-palm-9-eoyl-[acyl-carrier protein]  (cytosol)

70. 3-hydroxyacyl-[acyl-carrier-protein] dehydratase (n-C16:1), EC 4.2.1.59
   (R)-3-hydroxy-cis-palm-9-eoyl-[acyl-carrier protein] -> H2O + trans-3-cis-9-palmitoleoyl-[acyl-carrier protein]  (cytosol)

71. enoyl-[acyl-carrier-protein] reductase (NADH) (n-C16:1), EC 1.3.1.9
   H+ + NADH + trans-3-cis-9-palmitoleoyl-[acyl-carrier protein] <-> NAD + Hexadecenoyl-ACP  (cytosol)
   Genes: JAAITA010000001_1_267

72. 3-oxoacyl-[acyl-carrier-protein] synthase (n-C18:1), EC 2.3.1.179, 2.3.1.41
   H+ + Malonyl-acyl-carrierprotein- + Hexadecenoyl-ACP -> CO2 + ACP + 3-oxo-cis-vacc-11-enoyl-[acyl-carrier protein]  (cytosol)
   Genes: JAAITA010000001_1_295

73. 3-oxoacyl-[acyl-carrier-protein] reductase (n-C18:1), EC 1.1.1.100
   H+ + NADPH + 3-oxo-cis-vacc-11-enoyl-[acyl-carrier protein] <-> NADP + (R)-3-hydroxy-cis-vacc-11-enoyl-[acyl-carrier protein]  (cytosol)

74. 3-hydroxyacyl-[acyl-carrier-protein] dehydratase (n-C18:1), EC 4.2.1.59
   (R)-3-hydroxy-cis-vacc-11-enoyl-[acyl-carrier protein] -> H2O + trans-3-cis-11-vacceoyl-[acyl-carrier protein]  (cytosol)

75. enoyl-[acyl-carrier-protein] reductase (NADH) (n-C18:1), EC 1.3.1.9
   H+ + NADH + trans-3-cis-11-vacceoyl-[acyl-carrier protein] <-> NAD + Octadecenoyl-ACP  (cytosol)
   Genes: JAAITA010000001_1_267

76. fatty-acyl-ACP hydrolase, EC 3.1.2.14
   H2O + Octadecanoyl-ACP -> H+ + ACP + ocdca  (cytosol)

77. b-ketoacyl synthetase (Iso-C14:0), EC 2.3.1.179, 2.3.1.41
   12 H+ + 8 NADPH + 4 Malonyl-acyl-carrierprotein- + Iso-C6:0 ACP -> 4 H2O + 4 CO2 + 8 NADP + 4 ACP + Iso-C14:0 ACP  (cytosol)
   Genes: JAAITA010000001_1_295

78. b-ketoacyl synthetase (Iso-C15:0), EC 2.3.1.179, 2.3.1.41
   12 H+ + 8 NADPH + 4 Malonyl-acyl-carrierprotein- + Iso-C7:0 ACP -> 4 H2O + 4 CO2 + 8 NADP + 4 ACP + iso-C15:0 ACP  (cytosol)
   Genes: JAAITA010000001_1_295

79. b-ketoacyl synthetase (C15:0), EC 2.3.1.179, 2.3.1.41
   15 H+ + 10 NADPH + 5 Malonyl-acyl-carrierprotein- + Fatty Acid (n-C5:0 ACP) -> 5 H2O + 5 CO2 + 10 NADP + 5 ACP + pentadecanoyl-ACP (n-C15:0ACP)  (cytosol)
   Genes: JAAITA010000001_1_295

80. b-ketoacyl synthetase (Iso-C16:0), EC 2.3.1.179, 2.3.1.41
   15 H+ + 10 NADPH + 5 Malonyl-acyl-carrierprotein- + Iso-C6:0 ACP -> 5 H2O + 5 CO2 + 10 NADP + 5 ACP + Iso-C16:0 ACP  (cytosol)
   Genes: JAAITA010000001_1_295

81. b-ketoacyl synthetase (C17:0), EC 2.3.1.179, 2.3.1.41
   18 H+ + 12 NADPH + 6 Malonyl-acyl-carrierprotein- + Fatty Acid (n-C5:0 ACP) -> 6 H2O + 6 CO2 + 12 NADP + 6 ACP + heptadecanoyl-ACP (n-C17:0ACP)  (cytosol)
   Genes: JAAITA010000001_1_295